Tyrosine, Tryptophan, and Phenylalanine Metabolism in an organism or community that the file does not name
Subsystem of target_model_Cluster29_nrps (kaist-sbml/gem), a genome-scale metabolic model of an organism or community that the file does not name. It holds 28 reactions and 38 genes.

1. 3-deoxy-D-arabino-heptulosonate 7-phosphate synthetase (DDPA), EC 2.5.1.54
   H2O + Phosphoenolpyruvate + D-Erythrose 4-phosphate => Phosphate + 2-Dehydro-3-deoxy-D-arabino-heptonate 7-phosphate  (cytoplasm)
   Genes: SVEN_RS08725 or SVEN_RS30985 or SVEN_RS04440

2. 3-dehydroquinate synthase (DHQS), EC 4.2.3.4
   2-Dehydro-3-deoxy-D-arabino-heptonate 7-phosphate => 3-Dehydroquinate + Phosphate  (cytoplasm)
   Genes: SVEN_RS05330

3. 3-dehydroquinate dehydratase, irreversible (DHQTi), EC 4.2.1.10
   3-Dehydroquinate => 3-Dehydroshikimate + H2O  (cytoplasm)
   Genes: SVEN_RS05325

4. shikimate dehydrogenase (SHK3Dr), EC 1.1.1.25, 1.1.1.282
   3-Dehydroshikimate + NADPH + H+ <=> Shikimate + NADP+  (cytoplasm)
   Genes: SVEN_RS05345

5. shikimate kinase (SHKK), EC 2.7.1.71
   Shikimate + ATP => H+ + ADP + Shikimate 5-phosphate  (cytoplasm)
   Genes: SVEN_RS05335

6. 3-phosphoshikimate 1-carboxyvinyltransferase (PSCVT), EC 2.5.1.19
   Shikimate 5-phosphate + Phosphoenolpyruvate <=> Phosphate + 5-O-(1-Carboxyvinyl)-3-phosphoshikimate  (cytoplasm)
   Genes: SVEN_RS24150 or SVEN_RS26540

7. chorismate synthase (CHORS), EC 4.2.3.5
   5-O-(1-Carboxyvinyl)-3-phosphoshikimate => Phosphate + chorismate  (cytoplasm)
   Genes: SVEN_RS05340

8. anthranilate synthase (ANS), EC 4.1.3.27
   chorismate + L-Glutamine => Pyruvate + Anthranilate + L-Glutamate + H+  (cytoplasm)
   Genes: (SVEN_RS30975 and SVEN_RS04455 and SVEN_RS17965 and SVEN_RS02420 and SVEN_RS08325 and SVEN_RS04455 and SVEN_RS30980 and SVEN_RS05575) or SVEN_RS02420 or SVEN_RS08325 or SVEN_RS04455 or SVEN_RS30980 or SVEN_RS05575

9. anthranilate phosphoribosyltransferase (ANPRT), EC 2.4.2.18
   Anthranilate + 5-Phospho-alpha-D-ribose 1-diphosphate => N-(5-Phospho-D-ribosyl)anthranilate + Diphosphate  (cytoplasm)
   Genes: SVEN_RS08870 or SVEN_RS30965

10. phosphoribosylanthranilate isomerase (irreversible) (PRAIi), EC 5.3.1.24
   N-(5-Phospho-D-ribosyl)anthranilate => 1-(2-Carboxyphenylamino)-1-deoxy-D-ribulose 5-phosphate  (cytoplasm)
   Genes: SVEN_RS08360

11. indole-3-glycerol-phosphate synthase (IGPS), EC 4.1.1.48
   H+ + 1-(2-Carboxyphenylamino)-1-deoxy-D-ribulose 5-phosphate => CO2 + C'-(3-Indolyl)-glycerol 3-phosphate + H2O  (cytoplasm)
   Genes: SVEN_RS08305 or SVEN_RS30960

12. tryptophan synthase (indoleglycerol phosphate) (TRPS1), EC 4.2.1.20
   L-Serine + C'-(3-Indolyl)-glycerol 3-phosphate => L-Tryptophan + H2O + Glyceraldehyde 3-phosphate  (cytoplasm)
   Genes: SVEN_RS08290 and SVEN_RS08295

13. L-Tryptophan:oxygen 2,3-oxidoreductase (decyclizing) (TRPO2), EC 1.13.11.11, 1.13.11.52
   L-Tryptophan + O2 => L-Formylkynurenine  (cytoplasm)
   Genes: SVEN_RS16840

14. N-Formyl-L-kynurenine amidohydrolase (FKYNH), EC 3.5.1.9
   L-Formylkynurenine + H2O => L-Kynurenine + Formate + H+  (cytoplasm)
   Genes: SVEN_RS16830

15. kynureninase (KYN), EC 3.7.1.3
   L-Kynurenine + H2O => L-Alanine + H+ + Anthranilate  (cytoplasm)
   Genes: SVEN_RS16835

16. L-Formylkynurenine hydrolase (LFORKYNHYD), EC 3.7.1.3
   L-Formylkynurenine + H2O => L-Alanine + N-Formylanthranilate + H+  (cytoplasm)
   Genes: SVEN_RS16835

17. N-Formylanthranilate amidohydrolase (FANH)
   N-Formylanthranilate + H2O => H+ + Formate + Anthranilate  (cytoplasm)
   Genes: SVEN_RS16830

18. tryptophan synthase (indoleglycerol phosphate) (TRPS3), EC 4.1.2.8, 4.2.1.20
   C'-(3-Indolyl)-glycerol 3-phosphate => Indole + Glyceraldehyde 3-phosphate  (cytoplasm)
   Genes: SVEN_RS08290 and SVEN_RS08295

19. tryptophan synthase (indole) (TRPS2), EC 4.2.1.122, 4.2.1.20
   Indole + L-Serine => L-Tryptophan + H2O  (cytoplasm)
   Genes: SVEN_RS08290 and SVEN_RS08295

20. phenylalanine transaminase (PHETA1), EC 2.6.1.1, 2.6.1.5, 2.6.1.57
   L-Phenylalanine + 2-Oxoglutarate <=> L-Glutamate + Phenylpyruvate  (cytoplasm)
   Genes: SVEN_RS07360 or SVEN_RS08380 or SVEN_RS18335 or SVEN_RS21525 or SVEN_RS16920

21. tyrosine transaminase (TYRTA), EC 2.6.1.1, 2.6.1.5, 2.6.1.57
   L-Tyrosine + 2-Oxoglutarate <=> L-Glutamate + 3-(4-Hydroxyphenyl)pyruvate  (cytoplasm)
   Genes: SVEN_RS07360 or SVEN_RS08380 or SVEN_RS18335 or SVEN_RS21525 or SVEN_RS16920

22. 4-Hydroxyphenylpyruvate:oxygen oxidoreductase (34HPPOR), EC 1.13.11.27
   O2 + 3-(4-Hydroxyphenyl)pyruvate => Homogentisate + CO2  (cytoplasm)
   Genes: SVEN_RS13225

23. Homogentisate:oxygen 1,2-oxidoreductase (decyclizing) (HGNTOR), EC 1.13.11.5
   O2 + Homogentisate => H+ + 4-Maleylacetoacetate  (cytoplasm)
   Genes: SVEN_RS06515

24. chorismate mutase (CHORM), EC 5.4.99.5
   chorismate => Prephenate  (cytoplasm)
   Genes: SVEN_RS08100

25. prephenate dehydrogenase (PPND), EC 1.3.1.12
   NAD+ + Prephenate => NADH + CO2 + 3-(4-Hydroxyphenyl)pyruvate  (cytoplasm)
   Genes: SVEN_RS06810

26. prephenate dehydratase (PPNDH), EC 4.2.1.51, 4.2.1.91
   Prephenate + H+ => H2O + CO2 + Phenylpyruvate  (cytoplasm)
   Genes: SVEN_RS18455

27. fumarylacetoacetase (FUMAC), EC 3.7.1.2
   H2O + 4-Fumarylacetoacetate => H+ + Fumarate + Acetoacetate  (cytoplasm)
   Genes: SVEN_RS21235

28. 3-Hydroxy-L-kynurenine hydrolase (HKYNH), EC 3.7.1.3
   H2O + 3-Hydroxy-L-kynurenine => L-Alanine + 3-Hydroxyanthranilate  (cytoplasm)
   Genes: SVEN_RS16835